Valine, leucine and isoleucine degradation in Novosphingobium sp. MBES04
Subsystem of 1206458.0 (lanl/friendlyNets), a genome-scale metabolic model of Novosphingobium sp. MBES04. It holds 25 reactions and 39 genes.
The model file names no subsystems; reactions are grouped by the subsystem or pathway that their identifiers have in BiGG, VMH, KEGG or MetaCyc, so a group may be only a fragment of its pathway.

reaction | equation | compartment | EC | gene rule | PMID
rxn01355_c0: Propanoyl-CoA:carbon-dioxide ligase (ADP-forming) | ATP + Propionyl-CoA + H2CO3 => D-methylmalonyl-CoA + ADP + Phosphate + H+ | cytosol | 6.4.1.3 | GAM06185.1 or GAM06176.1 or GAM06175.1 | -
rxn01996_c0: Methylmalonyl-CoA epimerase | L-methylmalonyl-CoA <=> D-methylmalonyl-CoA | cytosol | 5.1.99.1 | GAM06179.1 or GAM06178.1 | -
rxn02933_c0: (2S,3S)-3-hydroxy-2-methylbutanoyl-CoA:NAD+ oxidoreductase | 2-methyl-3-hydroxy-butyryl-CoA + NAD <=> 2-Methylacetoacetyl-CoA + NADH + H+ | cytosol | 1.1.1.178, 1.1.1.35 | GAM06781.1 and (GAM06781.1 or GAM03065.1) | -
rxn00676_c0: acetyl-CoA:propanoyl-CoA 2-C-acetyltransferase | Acetyl-CoA + Propionyl-CoA <=> CoA + 2-Methylacetoacetyl-CoA | cytosol | 2.3.1.16, 2.3.1.9 | GAM06782.1 or GAM06177.1 or GAM03068.1 or GAM06516.1 or GAM03796.1 or GAM04305.1 or GAM04318.1 or GAM04279.1 or GAM03633.1 | -
rxn01925_c0: 2-methylpropanoyl-CoA:enzyme N6-(dihydrolipoyl)lysine S-(2-methylpropanoyl)transferase | Dihydrolipoamide + Isobutyryl-CoA <=> CoA + S-(2-Methylpropionyl)-dihydrolipoamide | cytosol | 2.3.1.168 | GAM06378.1 | -
rxn07431_c0: rxn07431 | Lipoamide + 2-Methyl-1-hydroxypropyl-TPP <=> TPP + S-(2-Methylpropionyl)-dihydrolipoamide | cytosol | 1.2.4.4 | GAM06377.1 and GAM06376.1 | -
rxn07434_c0: rxn07434 | 3MOP + TPP + H+ => 2-Methyl-1-hydroxybutyl-TPP + CO2 | cytosol | 1.2.4.4 | GAM06377.1 and GAM06376.1 | -
rxn07435_c0: rxn07435 | Lipoamide + 2-Methyl-1-hydroxybutyl-TPP <=> S-(2-Methylbutanoyl)-dihydrolipoamide-E + TPP | cytosol | 1.2.4.4 | GAM06377.1 and GAM06376.1 | -
rxn07433_c0: rxn07433 | 3-Methyl-1-hydroxybutyl-TPP + Lipoamide <=> S-(3-Methylbutanoyl)-dihydrolipoamide-E + TPP | cytosol | 1.2.4.4 | GAM06377.1 and GAM06376.1 | -
rxn07430_c0: rxn07430 | TPP + H+ + 3-Methyl-2-oxobutanoate => CO2 + 2-Methyl-1-hydroxypropyl-TPP | cytosol | 1.2.4.4 | GAM06377.1 and GAM06376.1 | -
rxn07432_c0: rxn07432 | TPP + H+ + 4MOP => CO2 + 3-Methyl-1-hydroxybutyl-TPP | cytosol | 1.2.4.4 | GAM06377.1 and GAM06376.1 | -
rxn06586_c0: 3-methylbutanoyl-CoA:enzyme N6-(dihydrolipoyl)lysine S-(3-methylbutanoyl)transferase | Dihydrolipoamide + Isovaleryl-CoA <=> CoA + S-(3-Methylbutanoyl)-dihydrolipoamide-E | cytosol | 2.3.1.168 | GAM06378.1 | -
rxn06335_c0: (S)-2-methylbutanoyl-CoA:enzyme N6-(dihydrolipoyl)lysine S-(2-methylbutanoyl)transferase | Dihydrolipoamide + 2-Methylbutyryl-CoA <=> CoA + S-(2-Methylbutanoyl)-dihydrolipoamide-E | cytosol | 2.3.1.168 | GAM06378.1 | -
rxn01575_c0: L-Isoleucine:2-oxoglutarate aminotransferase | L-Isoleucine + 2-Oxoglutarate <=> L-Glutamate + 3MOP | cytosol | 2.6.1.42 | GAM07396.1 | -
rxn00903_c0: L-Valine:2-oxoglutarate aminotransferase | 2-Oxoglutarate + L-Valine <=> L-Glutamate + 3-Methyl-2-oxobutanoate | cytosol | 2.6.1.42, 2.6.1.6 | GAM07396.1 | -
rxn00806_c0: L-Leucine:2-oxoglutarate aminotransferase | 2-Oxoglutarate + L-Leucine <=> L-Glutamate + 4MOP | cytosol | 2.6.1.42, 2.6.1.6, 2.6.1.67 | GAM07396.1 | -
rxn00804_c0: L-leucine:NAD+ oxidoreductase(deaminating) | H2O + NAD + L-Leucine <=> 4MOP + NADH + NH3 + H+ | cytosol | 1.4.1.9 | GAM05638.1 | -
rxn01045_c0: L-Valine:NAD+ oxidoreductase(deaminating) | L-Valine + H2O + NAD <=> NADH + NH3 + H+ + 3-Methyl-2-oxobutanoate | cytosol | 1.4.1.-, 1.4.1.23, 1.4.1.9 | GAM05638.1 | -
rxn02949_c0: (S)-3-Hydroxyisobutyryl-CoA hydro-lyase | Methacrylyl-CoA + H2O <=> (S)-3-Hydroxyisobutyryl-CoA | cytosol | 4.2.1.17 | GAM03065.1 or GAM03797.1 or GAM03067.1 or GAM07034.1 or GAM06789.1 or GAM06180.1 or GAM04276.1 or GAM07370.1 or GAM05121.1 or GAM04324.1 or GAM03799.1 or GAM04270.1 | -
rxn03433_c0: (S)-3-Hydroxyisobutyryl-CoA hydrolase | (S)-3-Hydroxyisobutyryl-CoA + H2O => 3-Hydroxyisobutyrate + CoA + H+ | cytosol | 3.1.2.4 | GAM07371.1 | -
rxn02934_c0: (2S,3S)-3-Hydroxy-2-methylbutanoyl-CoA hydro-liase | 2-methyl-3-hydroxy-butyryl-CoA <=> H2O + Tiglyl-CoA | cytosol | 4.2.1.17 | GAM03065.1 or GAM03797.1 or GAM03067.1 or GAM07034.1 or GAM06789.1 or GAM06180.1 or GAM04276.1 or GAM07370.1 or GAM05121.1 or GAM04324.1 or GAM03799.1 or GAM04270.1 or GAM06781.1 | -
rxn02866_c0: 3-Methylbutanoyl-CoA:(acceptor) 2,3-oxidoreductase | Dimethylacryloyl-CoA + FADH2 => Isovaleryl-CoA + FAD + H+ | cytosol | 1.3.8.4, 1.3.99.10, 1.3.99.3 | GAM07032.1 | -
rxn02925_c0: L-Alanine:3-oxopropanoate aminotransferase | L-Alanine + 3-Oxo-2-methylpropanoate <=> L-3-Amino-isobutyrate + Pyruvate | cytosol | 2.6.1.18 | GAM04197.1 or GAM03440.1 | -
rxn00602_c0: (R)-Methylmalonyl-CoA CoA-carbonylmutase | L-methylmalonyl-CoA <=> Succinyl-CoA | cytosol | 5.4.99.2 | GAM06181.1 | -
rxn02889_c0: 3-Methylcrotonoyl-CoA:carbon-dioxide ligase (ADP-forming) | ATP + H2CO3 + Dimethylacryloyl-CoA => 3-Methylglutaconyl-CoA + ADP + Phosphate + H+ | cytosol | 6.4.1.4 | GAM04755.1 or GAM04757.1 | -